A KEGG organism pathway
Organism: Dendronephthya gigantea (soft corals) (Eukaryotes > Animals > other Eumetazoa > Cnidarians) (part 1 of 2)
Derived from the reference map by orthology, which does not show that the pathway is active here.

Reaction sequence 1
(1) Glycine <=> 5-Aminolevulinate. Succinyl-CoA + Glycine <=> 5-Aminolevulinate + CoA + CO2 (R00830, EC 2.3.1.37). Catalysed by 5-aminolevulinate synthase: 114521902.
(2) 5-Aminolevulinate <=> Porphobilinogen. 2 5-Aminolevulinate <=> Porphobilinogen + 2 H2O (R00036, EC 4.2.1.24). Catalysed by porphobilinogen synthase: 114518906.
(3) Porphobilinogen <=> Hydroxymethylbilane. 4 Porphobilinogen + H2O <=> Hydroxymethylbilane + 4 Ammonia (R00084, EC 2.5.1.61). Catalysed by hydroxymethylbilane synthase: 114528139.
(4) Hydroxymethylbilane <=> Uroporphyrinogen III. Hydroxymethylbilane <=> Uroporphyrinogen III + H2O (R03165, EC 4.2.1.75). Catalysed by uroporphyrinogen-III synthase: 114530240.
(5) Uroporphyrinogen III <=> Coproporphyrinogen III. Uroporphyrinogen III <=> Coproporphyrinogen III + 4 CO2 (R03197, EC 4.1.1.37). Catalysed by uroporphyrinogen decarboxylase: 114536297.
(6) Coproporphyrinogen III <=> Protoporphyrinogen IX. Coproporphyrinogen III + Oxygen <=> Protoporphyrinogen IX + 2 CO2 + 2 H2O (R03220, EC 1.3.3.3). Catalysed by coproporphyrinogen III oxidase: 114523829.
(7) Protoporphyrinogen IX <=> Protoporphyrin. Protoporphyrinogen IX + 3 Oxygen <=> Protoporphyrin + 3 Hydrogen peroxide (R03222, EC 1.3.3.4). Catalysed by protoporphyrinogen/coproporphyrinogen III oxidase: 114536167, 114536841.
(8) Protoporphyrin <=> Heme. Protoporphyrin + Fe2+ <=> Heme + 2 H+ (R00310, EC 4.98.1.1). Catalysed by protoporphyrin/coproporphyrin ferrochelatase: 114521412.

Reaction sequence 2
(1) Acetyl-CoA <=> Acetoacetyl-CoA. 2 Acetyl-CoA <=> CoA + Acetoacetyl-CoA (R00238, EC 2.3.1.16, 2.3.1.9). Catalysed by acetyl-CoA C-acetyltransferase: 114533847, 114537534; acetyl-CoA acyltransferase 2: 114518160; acetyl-CoA acyltransferase: 114540421, 114542419.
(2) Acetoacetyl-CoA + Acetyl-CoA <=> (S)-3-Hydroxy-3-methylglutaryl-CoA. (S)-3-Hydroxy-3-methylglutaryl-CoA + CoA <=> Acetyl-CoA + H2O + Acetoacetyl-CoA (R01978, EC 2.3.3.10). Catalysed by hydroxymethylglutaryl-CoA synthase: 114526122, 114527789.
(3) (S)-3-Hydroxy-3-methylglutaryl-CoA <=> (R)-Mevalonate. (R)-Mevalonate + CoA + 2 NADP+ <=> (S)-3-Hydroxy-3-methylglutaryl-CoA + 2 NADPH + 2 H+ (R02082, EC 1.1.1.34). Catalysed by hydroxymethylglutaryl-CoA reductase (NADPH): 114522592.
(4) (R)-Mevalonate <=> (R)-5-Phosphomevalonate. ATP + (R)-Mevalonate <=> ADP + (R)-5-Phosphomevalonate (R02245, EC 2.7.1.36). Catalysed by mevalonate kinase: 114517691.
(5) (R)-5-Phosphomevalonate <=> (R)-5-Diphosphomevalonate. ATP + (R)-5-Phosphomevalonate <=> ADP + (R)-5-Diphosphomevalonate (R03245, EC 2.7.4.2). Catalysed by phosphomevalonate kinase: 114532503.
(6) (R)-5-Diphosphomevalonate <=> Isopentenyl diphosphate. ATP + (R)-5-Diphosphomevalonate <=> ADP + Orthophosphate + Isopentenyl diphosphate + CO2 (R01121, EC 4.1.1.33). Catalysed by diphosphomevalonate decarboxylase: 114532729.
(7) Isopentenyl diphosphate <=> Dimethylallyl diphosphate (R01123, EC 5.3.3.2). Catalysed by isopentenyl-diphosphate Delta-isomerase: 114516201, 114517864.

Reaction sequence 3 (genes listed for only part of it)
(1) D-Ribulose 1,5-bisphosphate <=> 2-Phosphoglycolate + 3-Phospho-D-glycerate. Reaction R03140. No gene is listed for this step.
(2) 2-Phosphoglycolate <=> Glycolate. 2-Phosphoglycolate + H2O <=> Glycolate + Orthophosphate (R01334, EC 3.1.3.18). Catalysed by phosphoglycolate phosphatase: 114528206.
(3) Glycolate + Oxygen <=> Glyoxylate + Hydrogen peroxide (R00475, EC 1.1.3.15). Catalysed by (S)-2-hydroxy-acid oxidase: 114515544, 114519483, 114519916, 114519988, 114536445, 114541466, 114542036, 114542523, 114542524, 114542631.
(4) Hydrogen peroxide <=> Oxygen. 2 Hydrogen peroxide <=> Oxygen + 2 H2O (R00009, EC 1.11.1.6). Catalysed by catalase: 114530928.
(5) From the product of step 3: Glyoxylate + L-Glutamate <=> 2-Oxoglutarate + Glycine. Glycine + 2-Oxoglutarate <=> Glyoxylate + L-Glutamate (R00372, EC 2.6.1.44). Catalysed by alanine-glyoxylate transaminase / (R)-3-amino-2-methylpropionate-pyruvate transaminase: 114517030; alanine-glyoxylate transaminase / serine-glyoxylate transaminase / serine-pyruvate transaminase: 114538336, 114541664.
- Alternative to step 5: Glyoxylate => Glycine. L-Alanine + Glyoxylate <=> Pyruvate + Glycine (R00369, EC 2.6.1.44). Catalysed by alanine-glyoxylate transaminase / (R)-3-amino-2-methylpropionate-pyruvate transaminase: 114517030; alanine-glyoxylate transaminase / serine-glyoxylate transaminase / serine-pyruvate transaminase: 114538336, 114541664.
(6) Glycine <=> L-Serine. 5,10-Methylenetetrahydrofolate + Glycine + H2O <=> Tetrahydrofolate + L-Serine (R00945, EC 2.1.2.1). Catalysed by glycine hydroxymethyltransferase: 114519981, 114539432, 114539433.
(7) L-Serine + Glyoxylate <=> Hydroxypyruvate + Glycine (R00588, EC 2.6.1.45). Catalysed by alanine-glyoxylate transaminase / serine-glyoxylate transaminase / serine-pyruvate transaminase: 114538336, 114541664.
(8) Hydroxypyruvate <=> D-Glycerate. Reaction R01388 or R01392. No gene is listed for this step.
(9) D-Glycerate <=> 3-Phospho-D-glycerate. Reaction R01514. No gene is listed for this step.
(10) From the product of step 7: Glycine <=> Ammonia. Glycine + Tetrahydrofolate + NAD+ <=> 5,10-Methylenetetrahydrofolate + Ammonia + CO2 + NADH + H+ (R01221, EC 1.4.1.27). Catalysed by glycine cleavage system P protein (glycine dehydrogenase): 114526337; dihydrolipoyl dehydrogenase: 114521513; glycine cleavage system T protein (aminomethyltransferase): 114521752; glycine cleavage system H protein: 114517004.

Reaction sequence 4
(1) Ammonia <=> L-Glutamine. ATP + L-Glutamate + Ammonia <=> ADP + Orthophosphate + L-Glutamine (R00253, EC 6.3.1.2). Catalysed by glutamine synthetase: 114526365, 114535924.
(2) L-Glutamine <=> Carbamoyl phosphate. 2 ATP + L-Glutamine + HCO3- + H2O <=> 2 ADP + Orthophosphate + L-Glutamate + Carbamoyl phosphate (R00575, EC 6.3.5.5). Catalysed by carbamoyl-phosphate synthase / aspartate carbamoyltransferase / dihydroorotase: 114535055, 114537690.
(3) Carbamoyl phosphate <=> L-Citrulline. Carbamoyl phosphate + L-Ornithine <=> Orthophosphate + L-Citrulline (R01398, EC 2.1.3.3). Catalysed by ornithine carbamoyltransferase: 114538174.
(4) L-Citrulline <=> N-(L-Arginino)succinate. ATP + L-Citrulline + L-Aspartate <=> AMP + Diphosphate + N-(L-Arginino)succinate (R01954, EC 6.3.4.5). Catalysed by argininosuccinate synthase: 114530259.
(5) N-(L-Arginino)succinate <=> L-Arginine. N-(L-Arginino)succinate <=> Fumarate + L-Arginine (R01086, EC 4.3.2.1). Catalysed by argininosuccinate lyase: 114536137.
(6) L-Arginine <=> CO2 + Ammonia. L-Arginine + 2 H2O <=> L-Ornithine + CO2 + 2 Ammonia (R13308, EC 3.5.3.27). Catalysed by arginine dihydrolase: 114519962.

Reaction sequence 5 (genes listed for only part of it)
(1) Acetyl-CoA + Oxaloacetate <=> Citrate. Citrate + CoA <=> Acetyl-CoA + H2O + Oxaloacetate (R00351, EC 2.3.3.1). Catalysed by citrate synthase: 114522120.
(2) Citrate <=> cis-Aconitate. Citrate <=> cis-Aconitate + H2O (R01325, EC 4.2.1.3). Catalysed by aconitate hydratase: 114519537, 114522825.
(3) cis-Aconitate <=> Isocitrate. Isocitrate <=> cis-Aconitate + H2O (R01900, EC 4.2.1.3). Catalysed by aconitate hydratase: 114519537, 114522825.
(4) Isocitrate <=> Glyoxylate. Reaction R00479. No gene is listed for this step.
(5) Acetyl-CoA + Glyoxylate => (S)-Malate. Reaction R00472 or R00473 then R10612. No gene is listed for this step.
(6) (S)-Malate <=> Oxaloacetate. (S)-Malate + NAD+ <=> Oxaloacetate + NADH + H+ (R00342, EC 1.1.1.37). Catalysed by malate dehydrogenase: 114520069; malate dehydrogenase: 114523664.

Reaction sequence 6 (genes listed for only part of it)
(1) Dimethylallyl diphosphate + Isopentenyl diphosphate <=> Geranyl diphosphate. Dimethylallyl diphosphate + Isopentenyl diphosphate <=> Diphosphate + Geranyl diphosphate (R01658, EC 2.5.1.1). Catalysed by farnesyl diphosphate synthase: 114523145, 114523146.
(2) Geranyl diphosphate + Isopentenyl diphosphate <=> trans,trans-Farnesyl diphosphate. Geranyl diphosphate + Isopentenyl diphosphate <=> Diphosphate + trans,trans-Farnesyl diphosphate (R02003, EC 2.5.1.10). Catalysed by farnesyl diphosphate synthase: 114523145, 114523146.
(3) trans,trans-Farnesyl diphosphate + Isopentenyl diphosphate <=> Geranylgeranyl diphosphate. Reaction R02061. No gene is listed for this step.

Further reactions
- 4alpha-Methylfecosterol <=> 24-Methylenelophenol (R07484, EC 5.3.3.5). Catalysed by cholestenol Delta-isomerase: 114519379.
- Delta7-Avenasterol <=> 5-Dehydroavenasterol. Delta7-Avenasterol + 2 Ferrocytochrome b5 + Oxygen + 2 H+ <=> 5-Dehydroavenasterol + 2 Ferricytochrome b5 + 2 H2O (R07486, EC 1.14.19.20). Catalysed by Delta7-sterol 5-desaturase: 114523409.
- 5-Dehydroavenasterol <=> Isofucosterol (R07487, EC 1.3.1.21). Catalysed by 7-dehydrocholesterol reductase: 114531730.
- Episterol <=> 5-Dehydroepisterol. Episterol + 2 Ferrocytochrome b5 + Oxygen + 2 H+ <=> 5-Dehydroepisterol + 2 Ferricytochrome b5 + 2 H2O (R07491, EC 1.14.19.20). Catalysed by Delta7-sterol 5-desaturase: 114523409.
- 5-Dehydroepisterol <=> 24-Methylenecholesterol (R07492, EC 1.3.1.21). Catalysed by 7-dehydrocholesterol reductase: 114531730.
- 4,4-Dimethyl-5alpha-cholesta-8,14,24-trien-3beta-ol <=> 14-Demethyllanosterol. 14-Demethyllanosterol + NADP+ <=> 4,4-Dimethyl-5alpha-cholesta-8,14,24-trien-3beta-ol + NADPH + H+ (R05639, EC 1.3.1.70). Catalysed by Delta14-sterol reductase (lamin-B receptor): 114532513.
- OPC8-CoA <=> trans-2-Enoyl-OPC8-CoA. OPC8-CoA + FAD <=> trans-2-Enoyl-OPC8-CoA + FADH2 (R07888, EC 1.3.3.6). Catalysed by acyl-CoA oxidase: 114518834, 114523597, 114523977, 114528641.
- OPC6-CoA <=> trans-2-Enoyl-OPC6-CoA. OPC6-CoA + FAD <=> trans-2-Enoyl-OPC6-CoA + FADH2 (R07892, EC 1.3.3.6). Catalysed by acyl-CoA oxidase: 114518834, 114523597, 114523977, 114528641.
- OPC4-CoA <=> trans-2-Enoyl-OPC4-CoA. OPC4-CoA + FAD <=> trans-2-Enoyl-OPC4-CoA + FADH2 (R07896, EC 1.3.3.6). Catalysed by acyl-CoA oxidase: 114518834, 114523597, 114523977, 114528641.
- L-Phenylalanine <=> trans-Cinnamate. L-Phenylalanine <=> trans-Cinnamate + Ammonia (R00697, EC 4.3.1.24). Catalysed by phenylalanine ammonia-lyase: 114527270.
- 4-Coumarate <=> p-Coumaroyl-CoA. ATP + 4-Coumarate + CoA <=> AMP + Diphosphate + p-Coumaroyl-CoA (R01616, EC 6.2.1.12). Catalysed by 4-coumarate--CoA ligase: 114523302, 114523505.
- 3-Methyl-2-oxobutanoic acid <=> L-Valine. L-Valine + 2-Oxoglutarate <=> 3-Methyl-2-oxobutanoic acid + L-Glutamate (R01214, EC 2.6.1.42). Catalysed by branched-chain amino acid aminotransferase: 114531496.
- (S)-3-Methyl-2-oxopentanoic acid <=> L-Isoleucine. L-Isoleucine + 2-Oxoglutarate <=> (S)-3-Methyl-2-oxopentanoic acid + L-Glutamate (R02199, EC 2.6.1.42). Catalysed by branched-chain amino acid aminotransferase: 114531496.
- L-Glutamate <=> L-Glutamyl-tRNA(Glu). tRNA(Glu) + L-Glutamate + ATP <=> L-Glutamyl-tRNA(Glu) + Diphosphate + AMP (R05578, EC 6.1.1.17). Catalysed by bifunctional glutamyl/prolyl-tRNA synthetase: 114517403.
- Riboflavin <=> FMN. ATP + Riboflavin <=> ADP + FMN (R00549, EC 2.7.1.26). Catalysed by riboflavin kinase: 114522853.
- FMN <=> FAD. ATP + FMN <=> Diphosphate + FAD (R00161, EC 2.7.7.2). Catalysed by FAD synthetase: 114524830.
- 4-Hydroxybenzoate + all-trans-Polyprenyl diphosphate <=> 4-Hydroxy-3-polyprenylbenzoate. all-trans-Polyprenyl diphosphate + 4-Hydroxybenzoate <=> 4-Hydroxy-3-polyprenylbenzoate + Diphosphate (R05000, EC 2.5.1.39). Catalysed by 4-hydroxybenzoate polyprenyltransferase: 114521377.
- 2-Methoxy-6-all-trans-polyprenyl-1,4-benzoquinol <=> 5-Methoxy-2-methyl-3-(all-trans-polyprenyl)benzene-1,4-diol. S-Adenosyl-L-methionine + 2-Methoxy-6-all-trans-polyprenyl-1,4-benzoquinol <=> S-Adenosyl-L-homocysteine + 5-Methoxy-2-methyl-3-(all-trans-polyprenyl)benzene-1,4-diol (R09737, EC 2.1.1.201). Catalysed by 2-methoxy-6-polyprenyl-1,4-benzoquinol methylase: 114523610, 114543876.
- 5-Methoxy-2-methyl-3-(all-trans-polyprenyl)benzene-1,4-diol <=> 3-Demethylubiquinol. 5-Methoxy-2-methyl-3-(all-trans-polyprenyl)benzene-1,4-diol + Reduced acceptor + Oxygen <=> 3-Demethylubiquinol + Acceptor + H2O (R12067, EC 1.14.99.60). Catalysed by 3-demethoxyubiquinol 3-hydroxylase: 114519264.
- D-Fructose 6-phosphate <=> D-Mannose 6-phosphate. D-Mannose 6-phosphate <=> D-Fructose 6-phosphate (R00772, EC 5.3.1.8). Catalysed by mannose-6-phosphate isomerase: 114531949.
- D-Mannose 6-phosphate <=> D-Mannose 1-phosphate (R01818, EC 5.4.2.8). Catalysed by phosphomannomutase: 114519294.
- D-Mannose 1-phosphate <=> GDP-mannose. GTP + D-Mannose 1-phosphate <=> Diphosphate + GDP-mannose (R00885, EC 2.7.7.13). Catalysed by mannose-1-phosphate guanylyltransferase: 114521815, 114525678.
- L-Galactose <=> L-Galactono-1,4-lactone. L-Galactose + NAD+ <=> L-Galactono-1,4-lactone + NADH + H+ (R07675, EC 1.1.1.122). Catalysed by D-threo-aldose 1-dehydrogenase: 114518255.
- L-Methionine <=> S-Adenosyl-L-methionine. Orthophosphate + Diphosphate + S-Adenosyl-L-methionine <=> ATP + L-Methionine + H2O (R00177, EC 2.5.1.6). Catalysed by S-adenosylmethionine synthetase: 114522994.
- Phosphoenolpyruvate <=> 3-Phosphonopyruvate (R00661, EC 5.4.2.9). Catalysed by phosphoenolpyruvate phosphomutase: 114532990.
- 3-Phosphonopyruvate <=> Phosphonoacetaldehyde. 3-Phosphonopyruvate <=> Phosphonoacetaldehyde + CO2 (R04053, EC 4.1.1.82). Catalysed by phosphonopyruvate decarboxylase: 114523267.
- Amylose <=> Starch (R02110, EC 2.4.1.18). Catalysed by 1,4-alpha-glucan branching enzyme: 114517903.
- dTDP-glucose <=> dTDP-4-oxo-6-deoxy-D-glucose. dTDP-glucose <=> dTDP-4-oxo-6-deoxy-D-glucose + H2O (R06513, EC 4.2.1.46). Catalysed by dTDP-glucose 4,6-dehydratase: 114530115.
- Phenylpyruvate <=> L-Phenylalanine. L-Phenylalanine + 2-Oxoglutarate <=> Phenylpyruvate + L-Glutamate (R00694, EC 2.6.1.1, 2.6.1.5). Catalysed by tyrosine aminotransferase: 114516691, 114516692; aspartate aminotransferase, cytoplasmic: 114515897, 114516085, 114516086; aspartate aminotransferase, mitochondrial: 114517024, 114542603.
- O-Acetyl-L-serine + Hydrogen sulfide <=> L-Cysteine. O-Acetyl-L-serine + Hydrogen sulfide <=> L-Cysteine + Acetate (R00897, EC 2.5.1.47). Catalysed by cysteine synthase: 114525835.
- trans,trans-Farnesyl diphosphate <=> ditrans,polycis-Polyprenyl diphosphate. trans,trans-Farnesyl diphosphate + n Isopentenyl diphosphate <=> ditrans,polycis-Polyprenyl diphosphate + n Diphosphate (R05556, EC 2.5.1.87). Catalysed by ditrans,polycis-polyprenyl diphosphate synthase: 114536433; dehydrodolichyl diphosphate syntase complex subunit NUS1: 114536673.
- trans,trans-Farnesyl diphosphate <=> all-trans-Decaprenyl diphosphate. trans,trans-Farnesyl diphosphate + 7 Isopentenyl diphosphate <=> all-trans-Decaprenyl diphosphate + 7 Diphosphate (R09249, EC 2.5.1.91). Catalysed by decaprenyl-diphosphate synthase subunit 1: 114517003; decaprenyl-diphosphate synthase subunit 2: 114537677, 114537810.
- trans,trans-Farnesyl diphosphate <=> S-Farnesyl protein. trans,trans-Farnesyl diphosphate + Protein-cysteine <=> S-Farnesyl protein + Diphosphate (R09844, EC 2.5.1.58). Catalysed by protein farnesyltransferase subunit beta: 114531662; protein farnesyltransferase/geranylgeranyltransferase type-1 subunit alpha: 114515817.
- S-Farnesyl protein <=> Protein C-terminal S-farnesyl-L-cysteine. S-Farnesyl protein + H2O <=> Protein C-terminal S-farnesyl-L-cysteine + Peptide (R09845, EC 3.4.24.84). Catalysed by STE24 endopeptidase: 114538446; intramembrane prenyl-peptidase: 114520108.
- Protein C-terminal S-farnesyl-L-cysteine <=> Protein C-terminal S-farnesyl-L-cysteine methyl ester. S-Adenosyl-L-methionine + Protein C-terminal S-farnesyl-L-cysteine <=> S-Adenosyl-L-homocysteine + Protein C-terminal S-farnesyl-L-cysteine methyl ester (R04496, EC 2.1.1.100). Catalysed by protein-S-isoprenylcysteine O-methyltransferase: 114518340.
- Farnesylcysteine <=> 2-trans,6-trans-Farnesal. Farnesylcysteine + Oxygen + H2O <=> 2-trans,6-trans-Farnesal + L-Cysteine + Hydrogen peroxide (R09562, EC 1.8.3.5, 1.8.3.6). Catalysed by prenylcysteine oxidase / farnesylcysteine lyase: 114523253.
- Acyl-carrier protein + Malonyl-CoA <=> Malonyl-[acyl-carrier protein]. Malonyl-CoA + Acyl-carrier protein <=> CoA + Malonyl-[acyl-carrier protein] (R01626, EC 2.3.1.39). Catalysed by [acyl-carrier-protein] S-malonyltransferase: 114517387.
- Acetyl-CoA + Oxaloacetate <=> Citrate. ATP + Citrate + CoA <=> ADP + Orthophosphate + Acetyl-CoA + Oxaloacetate (R00352, EC 2.3.3.8). Catalysed by ATP citrate (pro-S)-lyase: 114530732.
- Acetyl-CoA <=> Malonyl-CoA. ATP + Acetyl-CoA + HCO3- <=> ADP + Orthophosphate + Malonyl-CoA (R00742, EC 6.4.1.2). Catalysed by acetyl-CoA carboxylase / biotin carboxylase 1: 114530851.
- Acetaldehyde <=> Acetate. Acetaldehyde + NAD+ + H2O <=> Acetate + NADH + H+ (R00710, EC 1.2.1.3). Catalysed by aldehyde dehydrogenase (NAD+): 114521378, 114521496, 114523193, 114530915; aldehyde dehydrogenase family 9 member A1: 114518896; aldehyde dehydrogenase family 7 member A1: 114529315, 114541012.
- Acetate <=> Acetyl-CoA. ATP + Acetate + CoA <=> AMP + Diphosphate + Acetyl-CoA (R00235, EC 6.2.1.1). Catalysed by acetyl-CoA synthetase: 114528798, 114528799, 114528800, 114532547.
- Propanoyl-CoA + Acetyl-CoA <=> 2-Methylacetoacetyl-CoA. Propanoyl-CoA + Acetyl-CoA <=> CoA + 2-Methylacetoacetyl-CoA (R00927, EC 2.3.1.16). Catalysed by acetyl-CoA acyltransferase 2: 114518160; acetyl-CoA acyltransferase: 114540421, 114542419.
- cis-beta-D-Glucosyl-2-hydroxycinnamate <=> cis-2-Hydroxycinnamate. cis-beta-D-Glucosyl-2-hydroxycinnamate + H2O <=> cis-2-Hydroxycinnamate + D-Glucose (R04998, EC 3.2.1.21). Catalysed by beta-glucosidase: 114517883.
- trans-Cinnamate <=> Cinnamoyl-CoA. ATP + trans-Cinnamate + CoA <=> AMP + Diphosphate + Cinnamoyl-CoA (R02255, EC 6.2.1.12). Catalysed by 4-coumarate--CoA ligase: 114523302, 114523505.
- Very-long-chain acyl-CoA + Malonyl-CoA <=> Very-long-chain 3-oxoacyl-CoA. Very-long-chain acyl-CoA + Malonyl-CoA <=> Very-long-chain 3-oxoacyl-CoA + CO2 + CoA (R10825, EC 2.3.1.199). Catalysed by elongation of very long chain fatty acids protein 4: 114522149, 114525174, 114527416, 114529533, 114531233, 114535789, 114535790, 114535795, 114540996.
- Malonyl-CoA <=> Dodecanoyl-[acyl-carrier protein]. Malonyl-CoA + Acetyl-CoA <=> Dodecanoyl-[acyl-carrier protein] (R11671). Catalysed by [acyl-carrier-protein] S-malonyltransferase: 114517387.
- 4-Hydroxybenzoate + all-trans-Nonaprenyl diphosphate <=> 3-Nonaprenyl-4-hydroxybenzoate. all-trans-Nonaprenyl diphosphate + 4-Hydroxybenzoate <=> Diphosphate + 3-Nonaprenyl-4-hydroxybenzoate (R07273, EC 2.5.1.39). Catalysed by 4-hydroxybenzoate polyprenyltransferase: 114521377.
- L-Aspartate <=> Oxaloacetate. L-Aspartate + 2-Oxoglutarate <=> Oxaloacetate + L-Glutamate (R00355, EC 2.6.1.1). Catalysed by aspartate aminotransferase, cytoplasmic: 114515897, 114516085, 114516086; aspartate aminotransferase, mitochondrial: 114517024, 114542603.
- Pyruvate <=> Phosphoenolpyruvate. ATP + Pyruvate <=> ADP + Phosphoenolpyruvate (R00200, EC 2.7.1.40). Catalysed by pyruvate kinase: 114525246.
- Pyruvate <=> Acetyl-CoA. Pyruvate + CoA + NAD+ <=> Acetyl-CoA + CO2 + NADH + H+ (R00209, EC 1.2.1.104). Catalysed by pyruvate dehydrogenase E1 component subunit alpha: 114534551; pyruvate dehydrogenase E1 component subunit beta: 114537583; dihydrolipoyl dehydrogenase: 114521513; pyruvate dehydrogenase E2 component (dihydrolipoyllysine-residue acetyltransferase): 114527488.
- Oxaloacetate <=> Phosphoenolpyruvate. GTP + Oxaloacetate <=> GDP + Phosphoenolpyruvate + CO2 (R00431, EC 4.1.1.32). Catalysed by phosphoenolpyruvate carboxykinase (GTP): 114517242, 114521865.
- Oxaloacetate <=> Phosphoenolpyruvate. ITP + Oxaloacetate <=> IDP + Phosphoenolpyruvate + CO2 (R00726, EC 4.1.1.32). Catalysed by phosphoenolpyruvate carboxykinase (GTP): 114517242, 114521865.
- Caffeate <=> Caffeoyl-CoA. ATP + Caffeate + CoA <=> AMP + Diphosphate + Caffeoyl-CoA (R01943, EC 6.2.1.12). Catalysed by 4-coumarate--CoA ligase: 114523302, 114523505.
- Ferulate <=> Feruloyl-CoA. ATP + Ferulate + CoA <=> AMP + Diphosphate + Feruloyl-CoA (R02194, EC 6.2.1.12). Catalysed by 4-coumarate--CoA ligase: 114523302, 114523505.
- Sinapyl alcohol <=> Syringyl lignin (R03919, EC 1.11.1.7). Catalysed by peroxiredoxin 6: 114530246.
- Sinapate <=> Sinapoyl-CoA. ATP + Sinapate + CoA <=> AMP + Diphosphate + Sinapoyl-CoA (R02221, EC 6.2.1.12). Catalysed by 4-coumarate--CoA ligase: 114523302, 114523505.
- 5-Hydroxyferulic acid <=> 5-Hydroxyferuloyl-CoA. 5-Hydroxyferulic acid + CoA + ATP <=> 5-Hydroxyferuloyl-CoA + AMP + Diphosphate (R06583, EC 6.2.1.12). Catalysed by 4-coumarate--CoA ligase: 114523302, 114523505.
- Dopamine <=> 3,4-Dihydroxyphenylacetaldehyde. Dopamine + H2O + Oxygen <=> 3,4-Dihydroxyphenylacetaldehyde + Ammonia + Hydrogen peroxide (R04300, EC 1.4.3.4). Catalysed by monoamine oxidase: 114524746, 114524747, 114524749, 114529174, 114543544.
- L-Tyrosine <=> 3,4-Dihydroxy-L-phenylalanine. L-Tyrosine + Oxygen <=> 3,4-Dihydroxy-L-phenylalanine + H2O (R00731, EC 1.14.18.1). Catalysed by tyrosinase: 114521715, 114523285, 114525179, 114528374, 114528375, 114540274.
- L-Tyrosine <=> 3-(4-Hydroxyphenyl)pyruvate. L-Tyrosine + 2-Oxoglutarate <=> 3-(4-Hydroxyphenyl)pyruvate + L-Glutamate (R00734, EC 2.6.1.1, 2.6.1.5). Catalysed by tyrosine aminotransferase: 114516691, 114516692; aspartate aminotransferase, cytoplasmic: 114515897, 114516085, 114516086; aspartate aminotransferase, mitochondrial: 114517024, 114542603.
- Tyramine <=> Dopamine. Tyramine + Oxygen + NADH + H+ <=> Dopamine + NAD+ + H2O (R02383, EC 1.14.18.1). Catalysed by tyrosinase: 114521715, 114523285, 114525179, 114528374, 114528375, 114540274.
- Coniferyl alcohol <=> Guaiacyl lignin (R02596, EC 1.11.1.7). Catalysed by peroxiredoxin 6: 114530246.
- 4-Coumaryl alcohol <=> p-Hydroxyphenyl lignin (R04007, EC 1.11.1.7). Catalysed by peroxiredoxin 6: 114530246.
- Dimethylallyl diphosphate <=> tRNA containing 6-isopentenyladenosine. Dimethylallyl diphosphate + tRNA adenine <=> Diphosphate + tRNA containing 6-isopentenyladenosine (R01122, EC 2.5.1.75). Catalysed by tRNA dimethylallyltransferase: 114524066.
- Menaquinol <=> 2,3-Epoxymenaquinone. 2,3-Epoxymenaquinone + Gla protein + H2O <=> Menaquinol + Gla protein precursor + CO2 + Oxygen (R09991, EC 4.1.1.90). Catalysed by vitamin K-dependent gamma-carboxylase: 114527632, 114540605.
- Menaquinone <=> 2,3-Epoxymenaquinone. 2,3-Epoxymenaquinone + Dithiothreitol <=> Menaquinone + Oxidized dithiothreitol + H2O (R09992, EC 1.17.4.4). Catalysed by vitamin-K-epoxide reductase (warfarin-sensitive): 114520441.
- Phylloquinone <=> Vitamin K1 epoxide. Phylloquinone + Oxidized dithiothreitol + H2O <=> Vitamin K1 epoxide + Dithiothreitol (R03511, EC 1.17.4.4). Catalysed by vitamin-K-epoxide reductase (warfarin-sensitive): 114520441.
- Phylloquinol <=> Vitamin K1 epoxide. Gla protein + Vitamin K1 epoxide + H2O <=> Gla protein precursor + Phylloquinol + CO2 + Oxygen (R05144, EC 4.1.1.90). Catalysed by vitamin K-dependent gamma-carboxylase: 114527632, 114540605.
- L-Histidine <=> Histamine. L-Histidine <=> Histamine + CO2 (R01167, EC 4.1.1.22). Catalysed by histidine decarboxylase: 114526159.
- Roquefortine D <=> Roquefortine C (R12440, EC 1.-.-.-). Catalysed by gliotoxin/aspirochlorine/mycotoxins biosynthesis cytochrome P450 monooxygenase: 114534845.
- Histidyltryptophyldiketopiperazine <=> Dehydrohistidyltryptophyldiketopiperazine (R12438, EC 1.-.-.-). Catalysed by gliotoxin/aspirochlorine/mycotoxins biosynthesis cytochrome P450 monooxygenase: 114534845.
- L-Glutamate <=> 2-Oxoglutarate. 2 L-Glutamate + NAD+ <=> L-Glutamine + 2-Oxoglutarate + NADH + H+ (R00093, EC 1.4.1.14). Catalysed by glutamate synthase (NADH): 114538313.
- 2-Oxoglutarate <=> Succinyl-CoA. 2-Oxoglutarate + CoA + NAD+ <=> Succinyl-CoA + CO2 + NADH + H+ (R08549, EC 1.2.1.105). Catalysed by 2-oxoglutarate dehydrogenase E1 component: 114527667; dihydrolipoyl dehydrogenase: 114521513; 2-oxoglutarate dehydrogenase E2 component (dihydrolipoamide succinyltransferase): 114522169.
- L-Glutamate <=> L-Glutamyl 5-phosphate. ATP + L-Glutamate <=> ADP + L-Glutamyl 5-phosphate (R00239, EC 2.7.2.11). Catalysed by delta-1-pyrroline-5-carboxylate synthetase: 114525860, 114540224.
- L-Glutamate <=> N-Acetyl-L-glutamate. Acetyl-CoA + L-Glutamate <=> CoA + N-Acetyl-L-glutamate (R00259, EC 2.3.1.1). Catalysed by N-acetylglutamate synthase: 114517641, 114517682.
- Uroporphyrinogen I <=> Coproporphyrinogen I. Uroporphyrinogen I <=> Coproporphyrinogen I + 4 CO2 (R04972, EC 4.1.1.37). Catalysed by uroporphyrinogen decarboxylase: 114536297.
- Coproporphyrinogen III <=> Coproporphyrin III. Coproporphyrinogen III + 3 Oxygen <=> Coproporphyrin III + 3 Hydrogen peroxide (R04178, EC 1.3.3.15). Catalysed by protoporphyrinogen/coproporphyrinogen III oxidase: 114536167, 114536841.
- Heme <=> Heme O. Heme + H2O + trans,trans-Farnesyl diphosphate <=> Heme O + Diphosphate (R07411, EC 2.5.1.141). Catalysed by heme o synthase: 114541718, 114544094.
- Heme O <=> Heme A. Heme O + H2O + 2 Acceptor <=> Heme A + 2 Reduced acceptor (R07412, EC 1.17.99.9). Catalysed by heme a synthase: 114516076.
- 3-Phospho-D-glycerate <=> 3-Phospho-D-glyceroyl phosphate. ATP + 3-Phospho-D-glycerate <=> ADP + 3-Phospho-D-glyceroyl phosphate (R01512, EC 2.7.2.3). Catalysed by phosphoglycerate kinase: 114521433.
- 3-Phospho-D-glycerate <=> 3-Phosphonooxypyruvate. 3-Phospho-D-glycerate + NAD+ <=> 3-Phosphonooxypyruvate + NADH + H+ (R01513, EC 1.1.1.95). Catalysed by D-3-phosphoglycerate dehydrogenase / 2-oxoglutarate reductase: 114515985.
- L-Serine <=> Pyruvate. L-Serine <=> Pyruvate + Ammonia (R00220, EC 4.3.1.17, 4.3.1.19). Catalysed by threonine dehydratase: 114527795, 114539438; L-serine/L-threonine ammonia-lyase: 114520351.
- L-Serine <=> O-Phospho-L-serine. O-Phospho-L-serine + H2O <=> L-Serine + Orthophosphate (R00582, EC 3.1.3.3). Catalysed by phosphoserine phosphatase: 114523693.
- O-Phospho-L-serine <=> 3-Phosphonooxypyruvate. O-Phospho-L-serine + 2-Oxoglutarate <=> 3-Phosphonooxypyruvate + L-Glutamate (R04173, EC 2.6.1.52). Catalysed by phosphoserine aminotransferase: 114522875.
- L-Serine <=> L-Cysteine. L-Serine + Hydrogen sulfide <=> L-Cysteine + H2O (R00891, EC 4.2.1.22). Catalysed by cystathionine beta-synthase: 114528080.
- L-Serine <=> L-Cystathionine. L-Serine + L-Homocysteine <=> L-Cystathionine + H2O (R01290, EC 4.2.1.22). Catalysed by cystathionine beta-synthase: 114528080.
- L-Cystathionine <=> L-Cysteine. L-Cystathionine + H2O <=> L-Cysteine + Ammonia + 2-Oxobutanoate (R01001, EC 4.4.1.1). Catalysed by cystathionine gamma-lyase: 114527107.
- L-Cystathionine <=> L-Homocysteine. L-Cystathionine + H2O <=> L-Homocysteine + Ammonia + Pyruvate (R01286, EC 4.4.1.13). Catalysed by kynurenine---oxoglutarate transaminase / cysteine-S-conjugate beta-lyase / glutamine---phenylpyruvate transaminase: 114518840.
- L-Homocysteine <=> L-Methionine. 5-Methyltetrahydrofolate + L-Homocysteine <=> Tetrahydrofolate + L-Methionine (R00946, EC 2.1.1.13). Catalysed by 5-methyltetrahydrofolate--homocysteine methyltransferase: 114519902.
- 2-Oxo-5-methylthiopentanoic acid <=> Homomethionine. 2-Oxo-5-methylthiopentanoic acid + L-Amino acid <=> Homomethionine + 2-Oxo acid (R08622, EC 2.6.1.-). Catalysed by branched-chain amino acid aminotransferase: 114531496.
- L-Homocysteine <=> L-Methionine. Betaine + L-Homocysteine <=> N,N-Dimethylglycine + L-Methionine (R02821, EC 2.1.1.5). Catalysed by betaine-homocysteine S-methyltransferase: 114518175, 114533873, 114540583.
- L-Homocysteine <=> L-Methionine. S-Methyl-L-methionine + L-Homocysteine <=> 2 L-Methionine (R11063, EC 2.1.1.10). Catalysed by homocysteine S-methyltransferase: 114524517.
- D-Glycerate <=> 2-Phospho-D-glycerate. D-Glycerate + ATP <=> 2-Phospho-D-glycerate + ADP (R08572, EC 2.7.1.165). Catalysed by glycerate 2-kinase: 114526543.
- 2-Phospho-D-glycerate <=> Phosphoenolpyruvate. 2-Phospho-D-glycerate <=> Phosphoenolpyruvate + H2O (R00658, EC 4.2.1.11). Catalysed by enolase 1/2/3: 114518279; enolase 4: 114515912, 114544624.
- 2-Phospho-D-glycerate <=> 3-Phospho-D-glycerate (R01518, EC 5.4.2.12). Catalysed by 2,3-bisphosphoglycerate-independent phosphoglycerate mutase: 114516156.
- Ammonia <=> L-Glutamine. L-Glutamine + H2O <=> L-Glutamate + Ammonia (R00256, EC 6.3.5.5). Catalysed by carbamoyl-phosphate synthase / aspartate carbamoyltransferase / dihydroorotase: 114535055, 114537690.
- L-Proline <=> (S)-1-Pyrroline-5-carboxylate. L-Proline + NAD+ <=> (S)-1-Pyrroline-5-carboxylate + NADH + H+ (R01248, EC 1.5.1.2). Catalysed by pyrroline-5-carboxylate reductase: 114521463, 114524595.
- L-Proline <=> (S)-1-Pyrroline-5-carboxylate. L-Proline + NADP+ <=> (S)-1-Pyrroline-5-carboxylate + NADPH + H+ (R01251, EC 1.5.1.2). Catalysed by pyrroline-5-carboxylate reductase: 114521463, 114524595.
- L-Proline <=> (S)-1-Pyrroline-5-carboxylate. L-Proline + Quinone <=> (S)-1-Pyrroline-5-carboxylate + Hydroquinone (R01253, EC 1.5.5.2). Catalysed by proline dehydrogenase: 114523873.
- ATP + Glycerol <=> ADP + sn-Glycerol 3-phosphate (R00847, EC 2.7.1.30). Catalysed by glycerol kinase: 114528119.
- ATP + Glycerone <=> ADP + Glycerone phosphate (R01011, EC 2.7.1.29). Catalysed by triose/dihydroxyacetone kinase / FAD-AMP lyase (cyclizing): 114532555.
- ADP <=> ATP. ATP + H2O <=> ADP + Orthophosphate (R00086, EC 3.6.1.15, 3.6.1.5). Catalysed by apyrase: 114516040; nucleoside-triphosphatase: 114524454.
- ATP + 1-Acylglycerol <=> ADP + 1-Acyl-sn-glycerol 3-phosphate (R02757, EC 2.7.1.94). Catalysed by acylglycerol kinase: 114528172.
- Links 1-Acylglycerol and Glycerol. 1-Acylglycerol + H2O <=> Glycerol + Fatty acid (R01351, EC 3.1.1.23). Catalysed by acylglycerol lipase: 114533513; abhydrolase domain-containing protein 16A: 114533610.
- Links D-Glyceraldehyde and D-Glycerate. D-Glyceraldehyde + NAD+ + H2O <=> D-Glycerate + NADH + H+ (R01752, EC 1.2.1.3). Catalysed by aldehyde dehydrogenase (NAD+): 114521378, 114521496, 114523193, 114530915; aldehyde dehydrogenase family 9 member A1: 114518896; aldehyde dehydrogenase family 7 member A1: 114529315, 114541012.
- Links Triacylglycerol and 1,2-Diacyl-sn-glycerol. Triacylglycerol + H2O <=> 1,2-Diacyl-sn-glycerol + Fatty acid (R02250, EC 3.1.1.3). Catalysed by pancreatic triacylglycerol lipase: 114527167; pancreatic lipase-related protein 2: 114526385; gastric triacylglycerol lipase: 114531743; patatin-like phospholipase domain-containing protein 2: 114527358.
- 1,2-Diacyl-sn-glycerol <=> Phosphatidate. Phosphatidate + H2O <=> 1,2-Diacyl-sn-glycerol + Orthophosphate (R02239, EC 3.1.3.4). Catalysed by phospholipid phosphatase: 114517111; phosphatidate phosphatase LPIN: 114528431.
- Phosphatidylserine <=> Phosphatidylethanolamine. Phosphatidylserine <=> Phosphatidylethanolamine + CO2 (R02055, EC 4.1.1.65). Catalysed by phosphatidylserine decarboxylase: 114515572, 114515581, 114523851, 114525059, 114525098, 114525099, 114525184, 114525185, 114539401, 114539402, 114540879, 114541024, 114541042.
- Phosphatidylethanolamine <=> Phosphatidate. Phosphatidylethanolamine + H2O <=> Ethanolamine + Phosphatidate (R02051, EC 3.1.4.4). Catalysed by phospholipase D1/2: 114521076, 114525231, 114525232, 114532801; phospholipase D3/4: 114526428.
- Phosphatidate <=> CDP-diacylglycerol. CTP + Phosphatidate <=> Diphosphate + CDP-diacylglycerol (R01799, EC 2.7.7.41). Catalysed by phosphatidate cytidylyltransferase: 114523111.

The pathway described above: Biosynthesis of secondary metabolites - Dendronephthya gigantea (soft corals)
KEGG pathway dgt01110
Class: Pathway map
